Transport in Saccharomyces cerevisiae S288C (part 31 of 43)
Subsystem of modelSCE_Hemoglobin (edkerk/pcSecYeastSpecies), a genome-scale metabolic model of Saccharomyces cerevisiae S288C. It holds 9744 reactions and 290 genes.
The model file names no subsystems; reactions are grouped by the subsystem or pathway that their identifiers have in BiGG, VMH, KEGG or MetaCyc, so a group may be only a fragment of its pathway.

- YNL065W_folding [cell envelope] → r_2191_rvs_complex [cytoplasm]. r_2191_rvs_complex_formation, no gene assigned.
- YNL065W_folding [cell envelope] → r_4493_fwd_complex [cytoplasm]. r_4493_fwd_complex_formation, no gene assigned.
- YNL065W_folding [cell envelope] → r_4493_rvs_complex [cytoplasm]. r_4493_rvs_complex_formation, no gene assigned.
- YNL071W_peptide [cytoplasm] → YNL071W_peptide [mitochondrion]. Importing YNL071W into m, no gene assigned.
- YNL071W_subunit [mitochondrion] → YNL071W_subunit [cytoplasm]. export YNL071W subunit from m, no gene assigned.
- YNL073W_peptide [cytoplasm] → YNL073W_peptide [mitochondrion]. Importing YNL073W into m, no gene assigned.
- YNL073W_subunit [mitochondrion] → YNL073W_subunit [cytoplasm]. export YNL073W subunit from m, no gene assigned.
- 18 H2O [cytoplasm] + 18 ATP [cytoplasm] + YNL101W_translocate_3 [cytoplasm] → 18 H+ [cytoplasm] + 18 phosphate [cytoplasm] + 18 ADP [cytoplasm] + YNL101W [endoplasmic reticulum]. YNL101W_Post_translation_PSTA_sec_BIP_NEFS_complex, no gene assigned.
- 8 Ubiquitin_for_Transfer [cytoplasm] + YNL101W_misf_G5 [endoplasmic reticulum] → 8 Ubiquitin [cytoplasm] + YNL101W_misf_G6 [cytoplasm]. YNL101W_Survaliancecplx formation of misfoled protein_Yos9p_Hrd1p_Hrd3p, no gene assigned.
- YNL101W_COP_coated [endoplasmic reticulum] → YNL101W_COP_coated [cytoplasm]. YNL101W_COPII_common_ERGLA_Sec12p_Sar1p_Sec23p_Sec24p_Erv29p COPII formation, no gene assigned.
- H2O [cytoplasm] + GTP [cytoplasm] + YNL101W_COP_coated [cytoplasm] → H+ [cytoplasm] + phosphate [cytoplasm] + GDP [cytoplasm] + YNL101W [Golgi]. YNL101W_COPII_common_ERGLA_Ypt1p_Uso1p_bug1p_Bet3p_Bet5p_Trs20p_Trs23p_Trs31p_Trs33p COPII fusion, no gene assigned.
- 4 H2O [cytoplasm] + 4 GTP [cytoplasm] + YNL101W_mature [Golgi] → 4 H+ [cytoplasm] + 4 phosphate [cytoplasm] + 4 GDP [cytoplasm] + YNL101W_folding [vacuolar membrane]. YNL101W_mature_Direct vacuol transit pathway_Apl6p_Aps3p_Apm3p_Apl5p_Vam3p_Clc1p_Chc1p_Arf1p_Swa2p_Vps1p, no gene assigned.
- YNL101W_folding [vacuolar membrane] → r_1188_2_complex [cytoplasm]. r_1188_2_complex_formation, no gene assigned.
- YNL101W_folding [vacuolar membrane] → r_1198_2_complex [cytoplasm]. r_1198_2_complex_formation, no gene assigned.
- YNL101W_folding [vacuolar membrane] → r_1204_2_complex [cytoplasm]. r_1204_2_complex_formation, no gene assigned.
- YNL101W_folding [vacuolar membrane] → r_1210_2_complex [cytoplasm]. r_1210_2_complex_formation, no gene assigned.
- YNL101W_folding [vacuolar membrane] → r_1222_2_complex [cytoplasm]. r_1222_2_complex_formation, no gene assigned.
- YNL129W_peptide [cytoplasm] → YNL129W_peptide [vacuole]. Importing YNL129W into v, no gene assigned.
- YNL129W_subunit [vacuole] → YNL129W_subunit [cytoplasm]. export YNL129W subunit from v, no gene assigned.
- YNL130C_peptide [cytoplasm] → YNL130C_peptide [mitochondrion]. Importing YNL130C into m, no gene assigned.
- YNL130C_subunit [mitochondrion] → YNL130C_subunit [cytoplasm]. export YNL130C subunit from m, no gene assigned.
- H2O [cytoplasm] + YNL142W_translocate_3 [cytoplasm] → YNL142W [endoplasmic reticulum] + YNL142W_sp [endoplasmic reticulum]. YNL142W Signal peptidase, no gene assigned.
- YNL142W_sp [endoplasmic reticulum] → YNL142W_sp [cytoplasm]. YNL142W_export sp to cytosol, no gene assigned.
- 8 Ubiquitin_for_Transfer [cytoplasm] + YNL142W_M9_misf_G5 [endoplasmic reticulum] → 8 Ubiquitin [cytoplasm] + YNL142W_M9_misf_G6 [cytoplasm]. YNL142W_M9_Survaliancecplx formation of misfoled protein_Yos9p_Hrd1p_Hrd3p, no gene assigned.
- YNL142W_M9_misf_G6 [cytoplasm] → 2 N-acetyl-alpha-D-glucosamine 1-phosphate [cytoplasm] + 7 D-mannose [endoplasmic reticulum] + YNL142W_misfolding [cytoplasm]. YNL142W M9 ERAD sec Dsk2p Rad23p Png1p Uba1p complex, no gene assigned.
- YNL142W_M8_COP_coated [endoplasmic reticulum] → YNL142W_M8_COP_coated [cytoplasm]. YNL142W_M8_COPII_common_ERGLA_Sec12p_Sar1p_Sec23p_Sec24p_Erv29p COPII formation, no gene assigned.
- H2O [cytoplasm] + GTP [cytoplasm] + YNL142W_M8_COP_coated [cytoplasm] → H+ [cytoplasm] + phosphate [cytoplasm] + GDP [cytoplasm] + YNL142W_M8 [Golgi]. YNL142W_M8_COPII_common_ERGLA_Ypt1p_Uso1p_bug1p_Bet3p_Bet5p_Trs20p_Trs23p_Trs31p_Trs33p COPII fusion, no gene assigned.
- H2O [cytoplasm] + GTP [cytoplasm] + YNL142W_M8_GNG_G4_mature [Golgi] → H+ [cytoplasm] + phosphate [cytoplasm] + GDP [cytoplasm] + YNL142W_folding [cell envelope]. YNL142W M8 GNG G4 mature LDSV Arf1p Sec3p Sec5p Sec6p Sec8p Sec10p Sec15p Exo70p Exo84p Sec4p Chc1p Clc1p, no gene assigned.
- 3 YNL142W_folding [cell envelope] → r_1115_3_fwd_complex [cytoplasm]. r_1115_3_fwd_complex_formation, no gene assigned.
- 3 YNL142W_folding [cell envelope] → r_1115_3_rvs_complex [cytoplasm]. r_1115_3_rvs_complex_formation, no gene assigned.
- YNL169C_peptide [cytoplasm] → YNL169C_peptide [mitochondrion]. Importing YNL169C into m, no gene assigned.
- YNL169C_subunit [mitochondrion] → YNL169C_subunit [cytoplasm]. export YNL169C subunit from m, no gene assigned.
- 28 H2O [cytoplasm] + 28 ATP [cytoplasm] + YNL192W_translocate_3 [cytoplasm] → 28 H+ [cytoplasm] + 28 phosphate [cytoplasm] + 28 ADP [cytoplasm] + YNL192W [endoplasmic reticulum]. YNL192W_Post_translation_PSTA_sec_BIP_NEFS_complex, no gene assigned.
- 8 Ubiquitin_for_Transfer [cytoplasm] + YNL192W_misf_G5 [endoplasmic reticulum] → 8 Ubiquitin [cytoplasm] + YNL192W_misf_G6 [cytoplasm]. YNL192W_Survaliancecplx formation of misfoled protein_Yos9p_Hrd1p_Hrd3p, no gene assigned.
- YNL192W_COP_coated [endoplasmic reticulum] → YNL192W_COP_coated [cytoplasm]. YNL192W_COPII_common_ERGLA_Sec12p_Sar1p_Sec23p_Sec24p_Erv29p COPII formation, no gene assigned.
- H2O [cytoplasm] + GTP [cytoplasm] + YNL192W_COP_coated [cytoplasm] → H+ [cytoplasm] + phosphate [cytoplasm] + GDP [cytoplasm] + YNL192W [Golgi]. YNL192W_COPII_common_ERGLA_Ypt1p_Uso1p_bug1p_Bet3p_Bet5p_Trs20p_Trs23p_Trs31p_Trs33p COPII fusion, no gene assigned.
- H2O [cytoplasm] + GTP [cytoplasm] + YNL192W_mature [Golgi] → H+ [cytoplasm] + phosphate [cytoplasm] + GDP [cytoplasm] + YNL192W_folding [cell envelope]. YNL192W mature LDSV Arf1p Sec3p Sec5p Sec6p Sec8p Sec10p Sec15p Exo70p Exo84p Sec4p Chc1p Clc1p, no gene assigned.
- YNL192W_folding [cell envelope] → r_0272_3_complex [cytoplasm]. r_0272_3_complex_formation, no gene assigned.
- YNL202W_peptide [cytoplasm] → YNL202W_peptide [peroxisome]. Importing YNL202W into p, no gene assigned.
- YNL202W_subunit [peroxisome] → YNL202W_subunit [cytoplasm]. export YNL202W subunit from p, no gene assigned.
- H2O [cytoplasm] + YNL219C_translocate_3 [cytoplasm] → YNL219C [endoplasmic reticulum] + YNL219C_sp [endoplasmic reticulum]. YNL219C Signal peptidase, no gene assigned.
- YNL219C_sp [endoplasmic reticulum] → YNL219C_sp [cytoplasm]. YNL219C_export sp to cytosol, no gene assigned.
- 8 Ubiquitin_for_Transfer [cytoplasm] + YNL219C_misf_G5 [endoplasmic reticulum] → 8 Ubiquitin [cytoplasm] + YNL219C_misf_G6 [cytoplasm]. YNL219C_ERADM_sec_Sbh1p_Sss1p_Ssh1p_Cdc48p_Ubx2p_Ufd1p_Npl4p_complex, no gene assigned.
- YNL219C_COP_coated [endoplasmic reticulum] → YNL219C_COP_coated [cytoplasm]. YNL219C_COPII_common_ERGLA_Sec12p_Sar1p_Sec23p_Sec24p_Erv29p COPII formation, no gene assigned.
- H2O [cytoplasm] + GTP [cytoplasm] + YNL219C_COP_coated [cytoplasm] → H+ [cytoplasm] + phosphate [cytoplasm] + GDP [cytoplasm] + YNL219C [Golgi]. YNL219C_COPII_common_ERGLA_Ypt1p_Uso1p_bug1p_Bet3p_Bet5p_Trs20p_Trs23p_Trs31p_Trs33p COPII fusion, no gene assigned.
- 2 H2O [cytoplasm] + 2 GTP [cytoplasm] + YNL219C_mature [Golgi] → 2 H+ [cytoplasm] + 2 phosphate [cytoplasm] + 2 GDP [cytoplasm] + YNL219C_mature_COPI_G1 [cytoplasm]. YNL219C mature GLER COPI formation Arf1p Gea1p Gea2p Rer1p Erd2p Cop1p Sec26p Sec27p Sec21p Ret2p Sec28p Ret3p, no gene assigned.
- YNL219C_mature_COPI_G1 [cytoplasm] → YNL219C_mature [endoplasmic reticulum]. YNL219C mature GLER COPI uncoating and fission Rer1p Ret2p Cop1p Sec27p Sec21p Bet1p, no gene assigned.
- YNL219C_mature [endoplasmic reticulum] → YNL219C_folding [endoplasmic reticulum membrane]. YNL219C_mature_GLER3_final demand, no gene assigned.
- YNL219C_folding [endoplasmic reticulum membrane] → r_4313_fwd_complex [cytoplasm]. r_4313_fwd_complex_formation, no gene assigned.
- YNL219C_folding [endoplasmic reticulum membrane] → r_4313_rvs_complex [cytoplasm]. r_4313_rvs_complex_formation, no gene assigned.
- YNL219C_folding [endoplasmic reticulum membrane] → r_4314_fwd_complex [cytoplasm]. r_4314_fwd_complex_formation, no gene assigned.
- YNL219C_folding [endoplasmic reticulum membrane] → r_4314_rvs_complex [cytoplasm]. r_4314_rvs_complex_formation, no gene assigned.
- YNL219C_folding [endoplasmic reticulum membrane] → r_4683_fwd_complex [cytoplasm]. r_4683_fwd_complex_formation, no gene assigned.
- YNL219C_folding [endoplasmic reticulum membrane] → r_4683_rvs_complex [cytoplasm]. r_4683_rvs_complex_formation, no gene assigned.
- YNL219C_folding [endoplasmic reticulum membrane] → r_4685_fwd_complex [cytoplasm]. r_4685_fwd_complex_formation, no gene assigned.
- YNL219C_folding [endoplasmic reticulum membrane] → r_4685_rvs_complex [cytoplasm]. r_4685_rvs_complex_formation, no gene assigned.
- YNL256W_peptide [cytoplasm] → YNL256W_peptide [mitochondrion]. Importing YNL256W into m, no gene assigned.
- YNL256W_subunit [mitochondrion] → YNL256W_subunit [cytoplasm]. export YNL256W subunit from m, no gene assigned.
- YNL267W_peptide [cytoplasm] → YNL267W_peptide [nucleus]. Importing YNL267W into n, no gene assigned.
- YNL267W_subunit [nucleus] → YNL267W_subunit [cytoplasm]. export YNL267W subunit from n, no gene assigned.
- 15 H2O [cytoplasm] + 15 ATP [cytoplasm] + YNL268W_translocate_3 [cytoplasm] → 15 H+ [cytoplasm] + 15 phosphate [cytoplasm] + 15 ADP [cytoplasm] + YNL268W [endoplasmic reticulum]. YNL268W_Post_translation_PSTA_sec_BIP_NEFS_complex, no gene assigned.
- 8 Ubiquitin_for_Transfer [cytoplasm] + YNL268W_misf_G5 [endoplasmic reticulum] → 8 Ubiquitin [cytoplasm] + YNL268W_misf_G6 [cytoplasm]. YNL268W_Survaliancecplx formation of misfoled protein_Yos9p_Hrd1p_Hrd3p, no gene assigned.
- YNL268W_COP_coated [endoplasmic reticulum] → YNL268W_COP_coated [cytoplasm]. YNL268W_COPII_common_ERGLA_Sec12p_Sar1p_Sec23p_Sec24p_Erv29p COPII formation, no gene assigned.
- H2O [cytoplasm] + GTP [cytoplasm] + YNL268W_COP_coated [cytoplasm] → H+ [cytoplasm] + phosphate [cytoplasm] + GDP [cytoplasm] + YNL268W [Golgi]. YNL268W_COPII_common_ERGLA_Ypt1p_Uso1p_bug1p_Bet3p_Bet5p_Trs20p_Trs23p_Trs31p_Trs33p COPII fusion, no gene assigned.
- H2O [cytoplasm] + GTP [cytoplasm] + YNL268W_mature [Golgi] → H+ [cytoplasm] + phosphate [cytoplasm] + GDP [cytoplasm] + YNL268W_folding [cell envelope]. YNL268W mature LDSV Arf1p Sec3p Sec5p Sec6p Sec8p Sec10p Sec15p Exo70p Exo84p Sec4p Chc1p Clc1p, no gene assigned.
- YNL268W_folding [cell envelope] → r_1213_2_fwd_complex [cytoplasm]. r_1213_2_fwd_complex_formation, no gene assigned.
- YNL268W_folding [cell envelope] → r_1213_2_rvs_complex [cytoplasm]. r_1213_2_rvs_complex_formation, no gene assigned.
- 14 H2O [cytoplasm] + 14 ATP [cytoplasm] + YNL270C_translocate_3 [cytoplasm] → 14 H+ [cytoplasm] + 14 phosphate [cytoplasm] + 14 ADP [cytoplasm] + YNL270C [endoplasmic reticulum]. YNL270C_Post_translation_PSTA_sec_BIP_NEFS_complex, no gene assigned.
- 8 Ubiquitin_for_Transfer [cytoplasm] + YNL270C_misf_G5 [endoplasmic reticulum] → 8 Ubiquitin [cytoplasm] + YNL270C_misf_G6 [cytoplasm]. YNL270C_Survaliancecplx formation of misfoled protein_Yos9p_Hrd1p_Hrd3p, no gene assigned.
- YNL270C_COP_coated [endoplasmic reticulum] → YNL270C_COP_coated [cytoplasm]. YNL270C_COPII_common_ERGLA_Sec12p_Sar1p_Sec23p_Sec24p_Erv29p COPII formation, no gene assigned.
- H2O [cytoplasm] + GTP [cytoplasm] + YNL270C_COP_coated [cytoplasm] → H+ [cytoplasm] + phosphate [cytoplasm] + GDP [cytoplasm] + YNL270C [Golgi]. YNL270C_COPII_common_ERGLA_Ypt1p_Uso1p_bug1p_Bet3p_Bet5p_Trs20p_Trs23p_Trs31p_Trs33p COPII fusion, no gene assigned.
- H2O [cytoplasm] + GTP [cytoplasm] + YNL270C_mature [Golgi] → H+ [cytoplasm] + phosphate [cytoplasm] + GDP [cytoplasm] + YNL270C_folding [cell envelope]. YNL270C mature LDSV Arf1p Sec3p Sec5p Sec6p Sec8p Sec10p Sec15p Exo70p Exo84p Sec4p Chc1p Clc1p, no gene assigned.
- YNL270C_folding [cell envelope] → r_1184_3_fwd_complex [cytoplasm]. r_1184_3_fwd_complex_formation, no gene assigned.
- YNL270C_folding [cell envelope] → r_1184_3_rvs_complex [cytoplasm]. r_1184_3_rvs_complex_formation, no gene assigned.
- 14 H2O [cytoplasm] + 14 ATP [cytoplasm] + YNL275W_translocate_3 [cytoplasm] → 14 H+ [cytoplasm] + 14 phosphate [cytoplasm] + 14 ADP [cytoplasm] + YNL275W [endoplasmic reticulum]. YNL275W_Post_translation_PSTA_sec_BIP_NEFS_complex, no gene assigned.
- 8 Ubiquitin_for_Transfer [cytoplasm] + YNL275W_misf_G5 [endoplasmic reticulum] → 8 Ubiquitin [cytoplasm] + YNL275W_misf_G6 [cytoplasm]. YNL275W_Survaliancecplx formation of misfoled protein_Yos9p_Hrd1p_Hrd3p, no gene assigned.
- YNL275W_COP_coated [endoplasmic reticulum] → YNL275W_COP_coated [cytoplasm]. YNL275W_COPII_common_ERGLA_Sec12p_Sar1p_Sec23p_Sec24p_Erv29p COPII formation, no gene assigned.
- H2O [cytoplasm] + GTP [cytoplasm] + YNL275W_COP_coated [cytoplasm] → H+ [cytoplasm] + phosphate [cytoplasm] + GDP [cytoplasm] + YNL275W [Golgi]. YNL275W_COPII_common_ERGLA_Ypt1p_Uso1p_bug1p_Bet3p_Bet5p_Trs20p_Trs23p_Trs31p_Trs33p COPII fusion, no gene assigned.
- H2O [cytoplasm] + GTP [cytoplasm] + YNL275W_mature [Golgi] → H+ [cytoplasm] + phosphate [cytoplasm] + GDP [cytoplasm] + YNL275W_folding [cell envelope]. YNL275W mature LDSV Arf1p Sec3p Sec5p Sec6p Sec8p Sec10p Sec15p Exo70p Exo84p Sec4p Chc1p Clc1p, no gene assigned.
- YNL275W_folding [cell envelope] → r_4588_fwd_complex [cytoplasm]. r_4588_fwd_complex_formation, no gene assigned.
- YNL275W_folding [cell envelope] → r_4588_rvs_complex [cytoplasm]. r_4588_rvs_complex_formation, no gene assigned.
- 11 H2O [cytoplasm] + 11 ATP [cytoplasm] + YNL280C_translocate_3 [cytoplasm] → 11 H+ [cytoplasm] + 11 phosphate [cytoplasm] + 11 ADP [cytoplasm] + YNL280C [endoplasmic reticulum]. YNL280C_Post_translation_PSTA_sec_BIP_NEFS_complex, no gene assigned.
- 8 Ubiquitin_for_Transfer [cytoplasm] + YNL280C_misf_G5 [endoplasmic reticulum] → 8 Ubiquitin [cytoplasm] + YNL280C_misf_G6 [cytoplasm]. YNL280C_ERADM_sec_Sbh1p_Sss1p_Ssh1p_Cdc48p_Ubx2p_Ufd1p_Npl4p_complex, no gene assigned.
- YNL280C_COP_coated [endoplasmic reticulum] → YNL280C_COP_coated [cytoplasm]. YNL280C_COPII_common_ERGLA_Sec12p_Sar1p_Sec23p_Sec24p_Erv29p COPII formation, no gene assigned.
- H2O [cytoplasm] + GTP [cytoplasm] + YNL280C_COP_coated [cytoplasm] → H+ [cytoplasm] + phosphate [cytoplasm] + GDP [cytoplasm] + YNL280C [Golgi]. YNL280C_COPII_common_ERGLA_Ypt1p_Uso1p_bug1p_Bet3p_Bet5p_Trs20p_Trs23p_Trs31p_Trs33p COPII fusion, no gene assigned.
- 2 H2O [cytoplasm] + 2 GTP [cytoplasm] + YNL280C_mature [Golgi] → 2 H+ [cytoplasm] + 2 phosphate [cytoplasm] + 2 GDP [cytoplasm] + YNL280C_mature_COPI_G1 [cytoplasm]. YNL280C mature GLER COPI formation Arf1p Gea1p Gea2p Rer1p Erd2p Cop1p Sec26p Sec27p Sec21p Ret2p Sec28p Ret3p, no gene assigned.
- YNL280C_mature_COPI_G1 [cytoplasm] → YNL280C_mature [endoplasmic reticulum]. YNL280C mature GLER COPI uncoating and fission Rer1p Ret2p Cop1p Sec27p Sec21p Bet1p, no gene assigned.
- YNL292W_peptide [cytoplasm] → YNL292W_peptide [nucleus]. Importing YNL292W into n, no gene assigned.
- YNL292W_subunit [nucleus] → YNL292W_subunit [cytoplasm]. export YNL292W subunit from n, no gene assigned.
- YNL315C_peptide [cytoplasm] → YNL315C_peptide [mitochondrion]. Importing YNL315C into m, no gene assigned.
- YNL315C_subunit [mitochondrion] → YNL315C_subunit [cytoplasm]. export YNL315C subunit from m, no gene assigned.
- 14 H2O [cytoplasm] + 14 ATP [cytoplasm] + YNL318C_translocate_3 [cytoplasm] → 14 H+ [cytoplasm] + 14 phosphate [cytoplasm] + 14 ADP [cytoplasm] + YNL318C [endoplasmic reticulum]. YNL318C_Post_translation_PSTA_sec_BIP_NEFS_complex, no gene assigned.
- 8 Ubiquitin_for_Transfer [cytoplasm] + YNL318C_misf_G5 [endoplasmic reticulum] → 8 Ubiquitin [cytoplasm] + YNL318C_misf_G6 [cytoplasm]. YNL318C_Survaliancecplx formation of misfoled protein_Yos9p_Hrd1p_Hrd3p, no gene assigned.
- YNL318C_COP_coated [endoplasmic reticulum] → YNL318C_COP_coated [cytoplasm]. YNL318C_COPII_common_ERGLA_Sec12p_Sar1p_Sec23p_Sec24p_Erv29p COPII formation, no gene assigned.
- H2O [cytoplasm] + GTP [cytoplasm] + YNL318C_COP_coated [cytoplasm] → H+ [cytoplasm] + phosphate [cytoplasm] + GDP [cytoplasm] + YNL318C [Golgi]. YNL318C_COPII_common_ERGLA_Ypt1p_Uso1p_bug1p_Bet3p_Bet5p_Trs20p_Trs23p_Trs31p_Trs33p COPII fusion, no gene assigned.
- H2O [cytoplasm] + GTP [cytoplasm] + YNL318C_mature [Golgi] → H+ [cytoplasm] + phosphate [cytoplasm] + GDP [cytoplasm] + YNL318C_folding [cell envelope]. YNL318C mature LDSV Arf1p Sec3p Sec5p Sec6p Sec8p Sec10p Sec15p Exo70p Exo84p Sec4p Chc1p Clc1p, no gene assigned.
- YNL318C_folding [cell envelope] → r_1135_5_complex [cytoplasm]. r_1135_5_complex_formation, no gene assigned.
- 22 H2O [cytoplasm] + 22 ATP [cytoplasm] + YNL325C_translocate_3 [cytoplasm] → 22 H+ [cytoplasm] + 22 phosphate [cytoplasm] + 22 ADP [cytoplasm] + YNL325C [endoplasmic reticulum]. YNL325C_Post_translation_PSTA_sec_BIP_NEFS_complex, no gene assigned.
- 8 Ubiquitin_for_Transfer [cytoplasm] + YNL325C_misf_G5 [endoplasmic reticulum] → 8 Ubiquitin [cytoplasm] + YNL325C_misf_G6 [cytoplasm]. YNL325C_Survaliancecplx formation of misfoled protein_Yos9p_Hrd1p_Hrd3p, no gene assigned.
- YNL325C_COP_coated [endoplasmic reticulum] → YNL325C_COP_coated [cytoplasm]. YNL325C_COPII_common_ERGLA_Sec12p_Sar1p_Sec23p_Sec24p_Erv29p COPII formation, no gene assigned.
- H2O [cytoplasm] + GTP [cytoplasm] + YNL325C_COP_coated [cytoplasm] → H+ [cytoplasm] + phosphate [cytoplasm] + GDP [cytoplasm] + YNL325C [Golgi]. YNL325C_COPII_common_ERGLA_Ypt1p_Uso1p_bug1p_Bet3p_Bet5p_Trs20p_Trs23p_Trs31p_Trs33p COPII fusion, no gene assigned.
- 4 H2O [cytoplasm] + 4 GTP [cytoplasm] + YNL325C_mature [Golgi] → 4 H+ [cytoplasm] + 4 phosphate [cytoplasm] + 4 GDP [cytoplasm] + YNL325C_folding [vacuolar membrane]. YNL325C_mature_Direct vacuol transit pathway_Apl6p_Aps3p_Apm3p_Apl5p_Vam3p_Clc1p_Chc1p_Arf1p_Swa2p_Vps1p, no gene assigned.
- YNR001C_peptide [cytoplasm] → YNR001C_peptide [mitochondrion]. Importing YNR001C into m, no gene assigned.
- YNR001C_subunit [mitochondrion] → YNR001C_subunit [cytoplasm]. export YNR001C subunit from m, no gene assigned.
- 17 H2O [cytoplasm] + 17 ATP [cytoplasm] + YNR008W_translocate_3 [cytoplasm] → 17 H+ [cytoplasm] + 17 phosphate [cytoplasm] + 17 ADP [cytoplasm] + YNR008W [endoplasmic reticulum]. YNR008W_Post_translation_PSTA_sec_BIP_NEFS_complex, no gene assigned.
- 8 Ubiquitin_for_Transfer [cytoplasm] + YNR008W_misf_G5 [endoplasmic reticulum] → 8 Ubiquitin [cytoplasm] + YNR008W_misf_G6 [cytoplasm]. YNR008W_ERADM_sec_Sbh1p_Sss1p_Ssh1p_Cdc48p_Ubx2p_Ufd1p_Npl4p_complex, no gene assigned.
- YNR008W_COP_coated [endoplasmic reticulum] → YNR008W_COP_coated [cytoplasm]. YNR008W_COPII_common_ERGLA_Sec12p_Sar1p_Sec23p_Sec24p_Erv29p COPII formation, no gene assigned.
- H2O [cytoplasm] + GTP [cytoplasm] + YNR008W_COP_coated [cytoplasm] → H+ [cytoplasm] + phosphate [cytoplasm] + GDP [cytoplasm] + YNR008W [Golgi]. YNR008W_COPII_common_ERGLA_Ypt1p_Uso1p_bug1p_Bet3p_Bet5p_Trs20p_Trs23p_Trs31p_Trs33p COPII fusion, no gene assigned.
- 2 H2O [cytoplasm] + 2 GTP [cytoplasm] + YNR008W_mature [Golgi] → 2 H+ [cytoplasm] + 2 phosphate [cytoplasm] + 2 GDP [cytoplasm] + YNR008W_mature_COPI_G1 [cytoplasm]. YNR008W mature GLER COPI formation Arf1p Gea1p Gea2p Rer1p Erd2p Cop1p Sec26p Sec27p Sec21p Ret2p Sec28p Ret3p, no gene assigned.
- YNR008W_mature_COPI_G1 [cytoplasm] → YNR008W_mature [endoplasmic reticulum]. YNR008W mature GLER COPI uncoating and fission Rer1p Ret2p Cop1p Sec27p Sec21p Bet1p, no gene assigned.
- 22 H2O [cytoplasm] + 22 ATP [cytoplasm] + YNR013C_translocate_3 [cytoplasm] → 22 H+ [cytoplasm] + 22 phosphate [cytoplasm] + 22 ADP [cytoplasm] + YNR013C [endoplasmic reticulum]. YNR013C_Post_translation_PSTA_sec_BIP_NEFS_complex, no gene assigned.
- 8 Ubiquitin_for_Transfer [cytoplasm] + YNR013C_misf_G5 [endoplasmic reticulum] → 8 Ubiquitin [cytoplasm] + YNR013C_misf_G6 [cytoplasm]. YNR013C_Survaliancecplx formation of misfoled protein_Yos9p_Hrd1p_Hrd3p, no gene assigned.
- YNR013C_COP_coated [endoplasmic reticulum] → YNR013C_COP_coated [cytoplasm]. YNR013C_COPII_common_ERGLA_Sec12p_Sar1p_Sec23p_Sec24p_Erv29p COPII formation, no gene assigned.
- H2O [cytoplasm] + GTP [cytoplasm] + YNR013C_COP_coated [cytoplasm] → H+ [cytoplasm] + phosphate [cytoplasm] + GDP [cytoplasm] + YNR013C [Golgi]. YNR013C_COPII_common_ERGLA_Ypt1p_Uso1p_bug1p_Bet3p_Bet5p_Trs20p_Trs23p_Trs31p_Trs33p COPII fusion, no gene assigned.
- 4 H2O [cytoplasm] + 4 GTP [cytoplasm] + YNR013C_mature [Golgi] → 4 H+ [cytoplasm] + 4 phosphate [cytoplasm] + 4 GDP [cytoplasm] + YNR013C_folding [vacuolar membrane]. YNR013C_mature_Direct vacuol transit pathway_Apl6p_Aps3p_Apm3p_Apl5p_Vam3p_Clc1p_Chc1p_Arf1p_Swa2p_Vps1p, no gene assigned.
- YNR013C_folding [vacuolar membrane] → r_1244_5_fwd_complex [cytoplasm]. r_1244_5_fwd_complex_formation, no gene assigned.
- YNR013C_folding [vacuolar membrane] → r_1244_5_rvs_complex [cytoplasm]. r_1244_5_rvs_complex_formation, no gene assigned.
- YNR013C_folding [vacuolar membrane] → r_2008_fwd_complex [cytoplasm]. r_2008_fwd_complex_formation, no gene assigned.
- YNR013C_folding [vacuolar membrane] → r_2008_rvs_complex [cytoplasm]. r_2008_rvs_complex_formation, no gene assigned.
- YNR013C_folding [vacuolar membrane] → r_3649_fwd_complex [cytoplasm]. r_3649_fwd_complex_formation, no gene assigned.
- YNR013C_folding [vacuolar membrane] → r_3649_rvs_complex [cytoplasm]. r_3649_rvs_complex_formation, no gene assigned.
- 56 H2O [cytoplasm] + 56 ATP [cytoplasm] + YNR016C_translocate_3 [cytoplasm] → 56 H+ [cytoplasm] + 56 phosphate [cytoplasm] + 56 ADP [cytoplasm] + YNR016C [endoplasmic reticulum]. YNR016C_Post_translation_PSTA_sec_BIP_NEFS_complex, no gene assigned.
- 8 Ubiquitin_for_Transfer [cytoplasm] + YNR016C_misf_G5 [endoplasmic reticulum] → 8 Ubiquitin [cytoplasm] + YNR016C_misf_G6 [cytoplasm]. YNR016C_Survaliancecplx formation of misfoled protein_Yos9p_Hrd1p_Hrd3p, no gene assigned.
- YNR016C_COP_coated [endoplasmic reticulum] → YNR016C_COP_coated [cytoplasm]. YNR016C_COPII_common_ERGLA_Sec12p_Sar1p_Sec23p_Sec24p_Erv29p COPII formation, no gene assigned.
- H2O [cytoplasm] + GTP [cytoplasm] + YNR016C_COP_coated [cytoplasm] → H+ [cytoplasm] + phosphate [cytoplasm] + GDP [cytoplasm] + YNR016C [Golgi]. YNR016C_COPII_common_ERGLA_Ypt1p_Uso1p_bug1p_Bet3p_Bet5p_Trs20p_Trs23p_Trs31p_Trs33p COPII fusion, no gene assigned.
- 2 H2O [cytoplasm] + 2 GTP [cytoplasm] + YNR016C_mature [Golgi] → 2 H+ [cytoplasm] + 2 phosphate [cytoplasm] + 2 GDP [cytoplasm] + YNR016C_mature_COPI_G1 [cytoplasm]. YNR016C mature GLER COPI formation Arf1p Gea1p Gea2p Rer1p Erd2p Cop1p Sec26p Sec27p Sec21p Ret2p Sec28p Ret3p, no gene assigned.
- YNR016C_mature_COPI_G1 [cytoplasm] → YNR016C_mature [endoplasmic reticulum]. YNR016C mature GLER COPI uncoating and fission Rer1p Ret2p Cop1p Sec27p Sec21p Bet1p, no gene assigned.
- YNR016C_mature [endoplasmic reticulum] → YNR016C_folding [endoplasmic reticulum membrane]. YNR016C_mature_GLER3_final demand, no gene assigned.
- 2 YNR016C_folding [endoplasmic reticulum membrane] + YDL141W_folding [cytoplasm] → r_0109_complex [cytoplasm]. r_0109_complex_formation, no gene assigned.
- 16 H2O [cytoplasm] + 16 ATP [cytoplasm] + YNR019W_translocate_3 [cytoplasm] → 16 H+ [cytoplasm] + 16 phosphate [cytoplasm] + 16 ADP [cytoplasm] + YNR019W [endoplasmic reticulum]. YNR019W_Post_translation_PSTA_sec_BIP_NEFS_complex, no gene assigned.
- 8 Ubiquitin_for_Transfer [cytoplasm] + YNR019W_misf_G5 [endoplasmic reticulum] → 8 Ubiquitin [cytoplasm] + YNR019W_misf_G6 [cytoplasm]. YNR019W_ERADM_sec_Sbh1p_Sss1p_Ssh1p_Cdc48p_Ubx2p_Ufd1p_Npl4p_complex, no gene assigned.
- YNR019W_COP_coated [endoplasmic reticulum] → YNR019W_COP_coated [cytoplasm]. YNR019W_COPII_common_ERGLA_Sec12p_Sar1p_Sec23p_Sec24p_Erv29p COPII formation, no gene assigned.
- H2O [cytoplasm] + GTP [cytoplasm] + YNR019W_COP_coated [cytoplasm] → H+ [cytoplasm] + phosphate [cytoplasm] + GDP [cytoplasm] + YNR019W [Golgi]. YNR019W_COPII_common_ERGLA_Ypt1p_Uso1p_bug1p_Bet3p_Bet5p_Trs20p_Trs23p_Trs31p_Trs33p COPII fusion, no gene assigned.
- 2 H2O [cytoplasm] + 2 GTP [cytoplasm] + YNR019W_mature [Golgi] → 2 H+ [cytoplasm] + 2 phosphate [cytoplasm] + 2 GDP [cytoplasm] + YNR019W_mature_COPI_G1 [cytoplasm]. YNR019W mature GLER COPI formation Arf1p Gea1p Gea2p Rer1p Erd2p Cop1p Sec26p Sec27p Sec21p Ret2p Sec28p Ret3p, no gene assigned.
- YNR019W_mature_COPI_G1 [cytoplasm] → YNR019W_mature [endoplasmic reticulum]. YNR019W mature GLER COPI uncoating and fission Rer1p Ret2p Cop1p Sec27p Sec21p Bet1p, no gene assigned.
- YNR019W_mature [endoplasmic reticulum] → YNR019W_folding [endoplasmic reticulum membrane]. YNR019W_mature_GLER3_final demand, no gene assigned.
- YNR019W_folding [endoplasmic reticulum membrane] → r_0127_2_fwd_complex [cytoplasm]. r_0127_2_fwd_complex_formation, no gene assigned.
- YNR019W_folding [endoplasmic reticulum membrane] → r_0127_2_rvs_complex [cytoplasm]. r_0127_2_rvs_complex_formation, no gene assigned.
- YNR019W_folding [endoplasmic reticulum membrane] → r_0132_2_fwd_complex [cytoplasm]. r_0132_2_fwd_complex_formation, no gene assigned.
- YNR019W_folding [endoplasmic reticulum membrane] → r_0132_2_rvs_complex [cytoplasm]. r_0132_2_rvs_complex_formation, no gene assigned.
- YNR019W_folding [endoplasmic reticulum membrane] → r_2368_2_complex [cytoplasm]. r_2368_2_complex_formation, no gene assigned.
- YNR019W_folding [endoplasmic reticulum membrane] → r_2369_2_complex [cytoplasm]. r_2369_2_complex_formation, no gene assigned.
- YNR019W_folding [endoplasmic reticulum membrane] → r_2370_2_complex [cytoplasm]. r_2370_2_complex_formation, no gene assigned.
- YNR019W_folding [endoplasmic reticulum membrane] → r_2371_2_complex [cytoplasm]. r_2371_2_complex_formation, no gene assigned.
- YNR019W_folding [endoplasmic reticulum membrane] → r_2372_2_complex [cytoplasm]. r_2372_2_complex_formation, no gene assigned.
- YNR019W_folding [endoplasmic reticulum membrane] → r_2373_2_complex [cytoplasm]. r_2373_2_complex_formation, no gene assigned.
- YNR019W_folding [endoplasmic reticulum membrane] → r_2374_2_complex [cytoplasm]. r_2374_2_complex_formation, no gene assigned.
- YNR019W_folding [endoplasmic reticulum membrane] → r_2375_2_complex [cytoplasm]. r_2375_2_complex_formation, no gene assigned.
- YNR019W_folding [endoplasmic reticulum membrane] → r_2376_2_complex [cytoplasm]. r_2376_2_complex_formation, no gene assigned.
- YNR019W_folding [endoplasmic reticulum membrane] → r_2377_2_complex [cytoplasm]. r_2377_2_complex_formation, no gene assigned.
- YNR019W_folding [endoplasmic reticulum membrane] → r_2378_2_complex [cytoplasm]. r_2378_2_complex_formation, no gene assigned.
- YNR019W_folding [endoplasmic reticulum membrane] → r_2379_2_complex [cytoplasm]. r_2379_2_complex_formation, no gene assigned.
- YNR019W_folding [endoplasmic reticulum membrane] → r_2380_2_complex [cytoplasm]. r_2380_2_complex_formation, no gene assigned.
- YNR019W_folding [endoplasmic reticulum membrane] → r_2381_2_complex [cytoplasm]. r_2381_2_complex_formation, no gene assigned.
- YNR019W_folding [endoplasmic reticulum membrane] → r_2382_2_complex [cytoplasm]. r_2382_2_complex_formation, no gene assigned.
- YNR019W_folding [endoplasmic reticulum membrane] → r_2383_2_complex [cytoplasm]. r_2383_2_complex_formation, no gene assigned.
- YNR019W_folding [endoplasmic reticulum membrane] → r_2384_2_complex [cytoplasm]. r_2384_2_complex_formation, no gene assigned.
- YNR019W_folding [endoplasmic reticulum membrane] → r_2385_2_complex [cytoplasm]. r_2385_2_complex_formation, no gene assigned.
- YNR019W_folding [endoplasmic reticulum membrane] → r_2386_2_complex [cytoplasm]. r_2386_2_complex_formation, no gene assigned.
- YNR019W_folding [endoplasmic reticulum membrane] → r_2387_2_complex [cytoplasm]. r_2387_2_complex_formation, no gene assigned.
- YNR019W_folding [endoplasmic reticulum membrane] → r_2388_2_complex [cytoplasm]. r_2388_2_complex_formation, no gene assigned.
- YNR019W_folding [endoplasmic reticulum membrane] → r_2389_2_complex [cytoplasm]. r_2389_2_complex_formation, no gene assigned.
- YNR019W_folding [endoplasmic reticulum membrane] → r_2390_2_complex [cytoplasm]. r_2390_2_complex_formation, no gene assigned.
- YNR019W_folding [endoplasmic reticulum membrane] → r_2391_2_complex [cytoplasm]. r_2391_2_complex_formation, no gene assigned.
- YNR019W_folding [endoplasmic reticulum membrane] → r_2392_2_complex [cytoplasm]. r_2392_2_complex_formation, no gene assigned.
- YNR019W_folding [endoplasmic reticulum membrane] → r_2393_2_complex [cytoplasm]. r_2393_2_complex_formation, no gene assigned.
- YNR019W_folding [endoplasmic reticulum membrane] → r_2394_2_complex [cytoplasm]. r_2394_2_complex_formation, no gene assigned.
- YNR019W_folding [endoplasmic reticulum membrane] → r_2395_2_complex [cytoplasm]. r_2395_2_complex_formation, no gene assigned.
- YNR019W_folding [endoplasmic reticulum membrane] → r_2396_2_complex [cytoplasm]. r_2396_2_complex_formation, no gene assigned.
- YNR019W_folding [endoplasmic reticulum membrane] → r_2397_2_complex [cytoplasm]. r_2397_2_complex_formation, no gene assigned.
- YNR019W_folding [endoplasmic reticulum membrane] → r_2398_2_complex [cytoplasm]. r_2398_2_complex_formation, no gene assigned.
- YNR019W_folding [endoplasmic reticulum membrane] → r_2399_2_complex [cytoplasm]. r_2399_2_complex_formation, no gene assigned.
- H2O [cytoplasm] + YNR030W_translocate_3 [cytoplasm] → YNR030W [endoplasmic reticulum] + YNR030W_sp [endoplasmic reticulum]. YNR030W Signal peptidase, no gene assigned.
- YNR030W_sp [endoplasmic reticulum] → YNR030W_sp [cytoplasm]. YNR030W_export sp to cytosol, no gene assigned.
- 8 Ubiquitin_for_Transfer [cytoplasm] + YNR030W_misf_G5 [endoplasmic reticulum] → 8 Ubiquitin [cytoplasm] + YNR030W_misf_G6 [cytoplasm]. YNR030W_ERADM_sec_Sbh1p_Sss1p_Ssh1p_Cdc48p_Ubx2p_Ufd1p_Npl4p_complex, no gene assigned.
- YNR030W_COP_coated [endoplasmic reticulum] → YNR030W_COP_coated [cytoplasm]. YNR030W_COPII_common_ERGLA_Sec12p_Sar1p_Sec23p_Sec24p_Erv29p COPII formation, no gene assigned.
- H2O [cytoplasm] + GTP [cytoplasm] + YNR030W_COP_coated [cytoplasm] → H+ [cytoplasm] + phosphate [cytoplasm] + GDP [cytoplasm] + YNR030W [Golgi]. YNR030W_COPII_common_ERGLA_Ypt1p_Uso1p_bug1p_Bet3p_Bet5p_Trs20p_Trs23p_Trs31p_Trs33p COPII fusion, no gene assigned.
- 2 H2O [cytoplasm] + 2 GTP [cytoplasm] + YNR030W_mature [Golgi] → 2 H+ [cytoplasm] + 2 phosphate [cytoplasm] + 2 GDP [cytoplasm] + YNR030W_mature_COPI_G1 [cytoplasm]. YNR030W mature GLER COPI formation Arf1p Gea1p Gea2p Rer1p Erd2p Cop1p Sec26p Sec27p Sec21p Ret2p Sec28p Ret3p, no gene assigned.
- YNR030W_mature_COPI_G1 [cytoplasm] → YNR030W_mature [endoplasmic reticulum]. YNR030W mature GLER COPI uncoating and fission Rer1p Ret2p Cop1p Sec27p Sec21p Bet1p, no gene assigned.
- YNR030W_mature [endoplasmic reticulum] → YNR030W_folding [endoplasmic reticulum membrane]. YNR030W_mature_GLER3_final demand, no gene assigned.
- YNR030W_folding [endoplasmic reticulum membrane] → r_4316_fwd_complex [cytoplasm]. r_4316_fwd_complex_formation, no gene assigned.
- YNR030W_folding [endoplasmic reticulum membrane] → r_4316_rvs_complex [cytoplasm]. r_4316_rvs_complex_formation, no gene assigned.
- YNR030W_folding [endoplasmic reticulum membrane] → r_4684_fwd_complex [cytoplasm]. r_4684_fwd_complex_formation, no gene assigned.
- YNR030W_folding [endoplasmic reticulum membrane] → r_4684_rvs_complex [cytoplasm]. r_4684_rvs_complex_formation, no gene assigned.
- YNR041C_peptide [cytoplasm] → YNR041C_peptide [mitochondrion]. Importing YNR041C into m, no gene assigned.
- YNR041C_subunit [mitochondrion] → YNR041C_subunit [cytoplasm]. export YNR041C subunit from m, no gene assigned.
- 14 H2O [cytoplasm] + 14 ATP [cytoplasm] + YNR056C_translocate_3 [cytoplasm] → 14 H+ [cytoplasm] + 14 phosphate [cytoplasm] + 14 ADP [cytoplasm] + YNR056C [endoplasmic reticulum]. YNR056C_Post_translation_PSTA_sec_BIP_NEFS_complex, no gene assigned.
- 8 Ubiquitin_for_Transfer [cytoplasm] + YNR056C_misf_G5 [endoplasmic reticulum] → 8 Ubiquitin [cytoplasm] + YNR056C_misf_G6 [cytoplasm]. YNR056C_Survaliancecplx formation of misfoled protein_Yos9p_Hrd1p_Hrd3p, no gene assigned.
- YNR056C_COP_coated [endoplasmic reticulum] → YNR056C_COP_coated [cytoplasm]. YNR056C_COPII_common_ERGLA_Sec12p_Sar1p_Sec23p_Sec24p_Erv29p COPII formation, no gene assigned.
- H2O [cytoplasm] + GTP [cytoplasm] + YNR056C_COP_coated [cytoplasm] → H+ [cytoplasm] + phosphate [cytoplasm] + GDP [cytoplasm] + YNR056C [Golgi]. YNR056C_COPII_common_ERGLA_Ypt1p_Uso1p_bug1p_Bet3p_Bet5p_Trs20p_Trs23p_Trs31p_Trs33p COPII fusion, no gene assigned.
- H2O [cytoplasm] + GTP [cytoplasm] + YNR056C_mature [Golgi] → H+ [cytoplasm] + phosphate [cytoplasm] + GDP [cytoplasm] + YNR056C_folding [cell envelope]. YNR056C mature LDSV Arf1p Sec3p Sec5p Sec6p Sec8p Sec10p Sec15p Exo70p Exo84p Sec4p Chc1p Clc1p, no gene assigned.
- YNR056C_folding [cell envelope] → r_1104_fwd_complex [cytoplasm]. r_1104_fwd_complex_formation, no gene assigned.
- YNR056C_folding [cell envelope] → r_1104_rvs_complex [cytoplasm]. r_1104_rvs_complex_formation, no gene assigned.
- H2O [cytoplasm] + YNR060W_translocate_3 [cytoplasm] → YNR060W [endoplasmic reticulum] + YNR060W_sp [endoplasmic reticulum]. YNR060W Signal peptidase, no gene assigned.
- YNR060W_sp [endoplasmic reticulum] → YNR060W_sp [cytoplasm]. YNR060W_export sp to cytosol, no gene assigned.
- 8 Ubiquitin_for_Transfer [cytoplasm] + YNR060W_M9_misf_G5 [endoplasmic reticulum] → 8 Ubiquitin [cytoplasm] + YNR060W_M9_misf_G6 [cytoplasm]. YNR060W_M9_Survaliancecplx formation of misfoled protein_Yos9p_Hrd1p_Hrd3p, no gene assigned.
- YNR060W_M9_misf_G6 [cytoplasm] → 12 N-acetyl-alpha-D-glucosamine 1-phosphate [cytoplasm] + 42 D-mannose [endoplasmic reticulum] + YNR060W_misfolding [cytoplasm]. YNR060W M9 ERAD sec Dsk2p Rad23p Png1p Uba1p complex, no gene assigned.
- YNR060W_M8_COP_coated [endoplasmic reticulum] → YNR060W_M8_COP_coated [cytoplasm]. YNR060W_M8_COPII_common_ERGLA_Sec12p_Sar1p_Sec23p_Sec24p_Erv29p COPII formation, no gene assigned.
- H2O [cytoplasm] + GTP [cytoplasm] + YNR060W_M8_COP_coated [cytoplasm] → H+ [cytoplasm] + phosphate [cytoplasm] + GDP [cytoplasm] + YNR060W_M8 [Golgi]. YNR060W_M8_COPII_common_ERGLA_Ypt1p_Uso1p_bug1p_Bet3p_Bet5p_Trs20p_Trs23p_Trs31p_Trs33p COPII fusion, no gene assigned.
- H2O [cytoplasm] + GTP [cytoplasm] + YNR060W_M8_GNG_G4_mature [Golgi] → H+ [cytoplasm] + phosphate [cytoplasm] + GDP [cytoplasm] + YNR060W_folding [cell envelope]. YNR060W M8 GNG G4 mature LDSV Arf1p Sec3p Sec5p Sec6p Sec8p Sec10p Sec15p Exo70p Exo84p Sec4p Chc1p Clc1p, no gene assigned.
- YNR060W_folding [cell envelope] → r_4275_4_fwd_complex [cytoplasm]. r_4275_4_fwd_complex_formation, no gene assigned.
- YNR060W_folding [cell envelope] → r_4275_4_rvs_complex [cytoplasm]. r_4275_4_rvs_complex_formation, no gene assigned.
- H2O [cytoplasm] + YNR067C_translocate_3 [cytoplasm] → YNR067C [endoplasmic reticulum] + YNR067C_sp [endoplasmic reticulum]. YNR067C Signal peptidase, no gene assigned.
- YNR067C_sp [endoplasmic reticulum] → YNR067C_sp [cytoplasm]. YNR067C_export sp to cytosol, no gene assigned.
- 8 Ubiquitin_for_Transfer [cytoplasm] + YNR067C_M9_misf_G5 [endoplasmic reticulum] → 8 Ubiquitin [cytoplasm] + YNR067C_M9_misf_G6 [cytoplasm]. YNR067C_M9_Survaliancecplx formation of misfoled protein_Yos9p_Hrd1p_Hrd3p, no gene assigned.
- YNR067C_M9_misf_G6 [cytoplasm] → 20 N-acetyl-alpha-D-glucosamine 1-phosphate [cytoplasm] + 70 D-mannose [endoplasmic reticulum] + YNR067C_misfolding [cytoplasm]. YNR067C M9 ERAD sec Dsk2p Rad23p Png1p Uba1p complex, no gene assigned.
- YNR067C_M8_COP_coated [endoplasmic reticulum] → YNR067C_M8_COP_coated [cytoplasm]. YNR067C_M8_COPII_common_ERGLA_Sec12p_Sar1p_Sec23p_Sec24p_Erv29p COPII formation, no gene assigned.
- H2O [cytoplasm] + GTP [cytoplasm] + YNR067C_M8_COP_coated [cytoplasm] → H+ [cytoplasm] + phosphate [cytoplasm] + GDP [cytoplasm] + YNR067C_M8 [Golgi]. YNR067C_M8_COPII_common_ERGLA_Ypt1p_Uso1p_bug1p_Bet3p_Bet5p_Trs20p_Trs23p_Trs31p_Trs33p COPII fusion, no gene assigned.
- H2O [cytoplasm] + GTP [cytoplasm] + YNR067C_M8_GNG_G4_mature [Golgi] → H+ [cytoplasm] + phosphate [cytoplasm] + GDP [cytoplasm] + YNR067C_M8_GNG_G4_mature [cell envelope]. YNR067C M8 GNG G4 mature HDSVI Arf1p Pep12p Swa2p Chc1p Clc1p Apl4p Apl2p Apm1p Aps1p, no gene assigned.
- H2O [cytoplasm] + GTP [cytoplasm] + YNR067C_M8_GNG_G4_mature [cell envelope] → H+ [cytoplasm] + phosphate [cytoplasm] + GDP [cytoplasm] + YNR067C_folding [extracellular]. YNR067C M8 GNG G4 mature HDSVII Vps1p Chc1p Clc1p, no gene assigned.
- YNR067C_folding [extracellular] → r_0370_4_complex [cytoplasm]. r_0370_4_complex_formation, no gene assigned.
- 14 H2O [cytoplasm] + 14 ATP [cytoplasm] + YNR072W_translocate_3 [cytoplasm] → 14 H+ [cytoplasm] + 14 phosphate [cytoplasm] + 14 ADP [cytoplasm] + YNR072W [endoplasmic reticulum]. YNR072W_Post_translation_PSTA_sec_BIP_NEFS_complex, no gene assigned.
- 8 Ubiquitin_for_Transfer [cytoplasm] + YNR072W_misf_G5 [endoplasmic reticulum] → 8 Ubiquitin [cytoplasm] + YNR072W_misf_G6 [cytoplasm]. YNR072W_Survaliancecplx formation of misfoled protein_Yos9p_Hrd1p_Hrd3p, no gene assigned.
- YNR072W_COP_coated [endoplasmic reticulum] → YNR072W_COP_coated [cytoplasm]. YNR072W_COPII_common_ERGLA_Sec12p_Sar1p_Sec23p_Sec24p_Erv29p COPII formation, no gene assigned.
- H2O [cytoplasm] + GTP [cytoplasm] + YNR072W_COP_coated [cytoplasm] → H+ [cytoplasm] + phosphate [cytoplasm] + GDP [cytoplasm] + YNR072W [Golgi]. YNR072W_COPII_common_ERGLA_Ypt1p_Uso1p_bug1p_Bet3p_Bet5p_Trs20p_Trs23p_Trs31p_Trs33p COPII fusion, no gene assigned.